A KEGG organism pathway
Organism: Geobacter sp. M18 (Prokaryotes > Bacteria > Thermodesulfobacteriota > Geobacter)
Projected from a reference pathway through KEGG orthologs, so not all of it need apply to this organism.

[Reaction sequence 1]
1) Acetyl-CoA <=> Acetyl phosphate. Acetyl-CoA + Orthophosphate <=> CoA + Acetyl phosphate (R00230, EC 2.3.1.8). Catalysed by phosphate acetyltransferase: GM18_1953; phosphate acetyltransferase: GM18_3514.
2) Acetyl phosphate <=> Acetate. ATP + Acetate <=> ADP + Acetyl phosphate (R00315, EC 2.7.2.1). Catalysed by acetate kinase: GM18_0425, GM18_1952.

[Further reactions]
  L-Glutamate => 2-Oxoglutarate. L-Glutamate + NAD+ + H2O <=> 2-Oxoglutarate + Ammonia + NADH + H+ (R00243, EC 1.4.1.2). Catalysed by glutamate dehydrogenase: GM18_0357, GM18_1246, GM18_2656, GM18_2186.
  L-Alanine <=> Pyruvate. L-Alanine + NAD+ + H2O <=> Pyruvate + Ammonia + NADH + H+ (R00396, EC 1.4.1.1). Catalysed by alanine dehydrogenase: GM18_1011.

The pathway described above: Taurine and hypotaurine metabolism - Geobacter sp. M18
KEGG pathway geb00430
Class: Metabolism > Metabolism of other amino acids

[Modules complete in this genome]
  Phosphate acetyltransferase-acetate kinase pathway, acetyl-CoA => acetate (M00579)
